Cell wall biosynthesis in Prevotella ruminicola 23
Subsystem of AGORA 1.03 Prevotella ruminicola 23, a genome-scale metabolic model of Prevotella ruminicola 23. It holds 31 reactions and 17 genes.

reaction | equation | compartment | EC | gene rule | PMID
CDPEAS: R07384 | CMP + 2 H+ + Plasmenylethanolamine ⇌ 1-Alkenyl-2-acylglycerol + CDP-ethanolamine(1-) | cytosol | - | g.559.peg.1380 | -
ETHAAL: Ethanolamine ammonia-lyase | Ethanolamine → acetaldehyde + Ammonium | cytosol | 4.3.1.7 | g.559.peg.2371 | -
ETHAP: Ethanolamine phosphorylase | Ethanolamine + phosphate → (2-Aminoethyl)phosphonate + Hydrogen peroxide | cytosol | - | g.559.peg.76 | -
G1PACT: glucosamine-1-phosphate N-acetyltransferase | Acetyl-CoA + D-Glucosamine 1-phosphate → N-Acetyl-D-glucosamine 1-phosphate + CoA + H+ | cytosol | 2.3.1.157, 2.3.1.4 | unknown gene | -
GLNSP1: glutamine synthetase (uaaAgld) | ATP + Ammonium + Undecaprenyl-diphospho-N-acetylmuramoyl-(N-acetylglucosamine)-L-alanyl-D-glutamyl-L-lysyl-D-alanyl-D-alanine → ADP + H+ + phosphate + Undecaprenyl-diphospho-N-acetylmuramoyl-(N-acetylglucosamine)-L-alanyl-D-glutaminyl-L-lysyl-D-alanyl-D-alanine | cytosol | 6.3.1.2 | g.559.peg.1894 | -
PGAMT: phosphoglucosamine mutase | D-Glucosamine 1-phosphate ⇌ D-Glucosamine 6-phosphate | cytosol | 5.4.2.10 | 264731.4.peg.293 or 264731.4.peg.933 | -
TDPDRE: DTDP-4-Dehydrorhamnose 3, 5-Epimerase | dTDP-4-dehydro-6-deoxy-alpha-D-glucose(2-) → dTDP-4-dehydro-6-deoxy-L-mannose(2-) | cytosol | 5.1.3.13 | g.559.peg.2360 | -
TECA5S140: myristoyl-lipoteichoic acid synthesis (n=24), linked, N-acetylglucosamine substituted | Myristoyllipoteichoic acid (n=24), linked, unsubstituted + 24 UDP-N-acetyl-alpha-D-glucosamine(2-) ⇌ 24 H+ + Myristoyllipoteichoic acid (n=24), linked, N-acetyl-D-glucosamine + 24 UDP | cytosol | - | g.559.peg.85 | -
TECA5S160: palmitoyl-lipoteichoic acid synthesis (n=24), linked, N-acetylglucosamine substituted | Palmitoyllipoteichoic acid (n=24), linked, unsubstituted + 24 UDP-N-acetyl-alpha-D-glucosamine(2-) ⇌ 24 H+ + Palmitoyllipoteichoic acid (n=24), linked, N-acetyl-D-glucosamine + 24 UDP | cytosol | - | g.559.peg.85 | -
TECA5S180: stearoyl-lipoteichoic acid synthesis (n=24), linked, N-acetylglucosamine substituted | Stearoyllipoteichoic acid (n=24), linked, unsubstituted + 24 UDP-N-acetyl-alpha-D-glucosamine(2-) ⇌ 24 H+ + Stearoyllipoteichoic acid (n=24), linked, N-acetyl-D-glucosamine + 24 UDP | cytosol | - | g.559.peg.85 | -
TECA5SAI15: anteisopentadecanoyl-lipoteichoic acid synthesis (n=24), linked, N-acetylglucosamine substituted | Anteisopentadecanoyllipoteichoic acid (n=24), linked, unsubstituted + 24 UDP-N-acetyl-alpha-D-glucosamine(2-) ⇌ Anteisopentadecanoyllipoteichoic acid (n=24), linked, N-acetyl-D-glucosamine + 24 H+ + 24 UDP | cytosol | - | g.559.peg.85 | -
TECA5SAI17: anteisoheptadecanoyl-lipoteichoic acid synthesis (n=24), linked, N-acetylglucosamine substituted | Anteisoheptadecanoyllipoteichoic acid (n=24), linked, unsubstituted + 24 UDP-N-acetyl-alpha-D-glucosamine(2-) ⇌ Anteisoheptadecanoyllipoteichoic acid (n=24), linked, N-acetyl-D-glucosamine + 24 H+ + 24 UDP | cytosol | - | g.559.peg.85 | -
TECA5SI14: isotetradecanoyl-lipoteichoic acid synthesis (n=24), linked, N-acetylglucosamine substituted | Isotetradecanoyllipoteichoic acid (n=24), linked, unsubstituted + 24 UDP-N-acetyl-alpha-D-glucosamine(2-) ⇌ 24 H+ + Isotetradecanoyllipoteichoic acid (n=24), linked, N-acetyl-D-glucosamine + 24 UDP | cytosol | - | g.559.peg.85 | -
TECA5SI15: isopentadecanoyl-lipoteichoic acid synthesis (n=24), linked, N-acetylglucosamine substituted | Isopentadecanoyllipoteichoic acid (n=24), linked, unsubstituted + 24 UDP-N-acetyl-alpha-D-glucosamine(2-) ⇌ 24 H+ + Isopentadecanoyllipoteichoic acid (n=24), linked, N-acetyl-D-glucosamine + 24 UDP | cytosol | - | g.559.peg.85 | -
TECA5SI16: isohexadecanoyl-lipoteichoic acid synthesis (n=24), linked, N-acetylglucosamine substituted | Isohexadecanoyllipoteichoic acid (n=24), linked, unsubstituted + 24 UDP-N-acetyl-alpha-D-glucosamine(2-) ⇌ 24 H+ + Isohexadecanoyllipoteichoic acid (n=24), linked, N-acetyl-D-glucosamine + 24 UDP | cytosol | - | g.559.peg.85 | -
TECA5SI17: isoheptadecanoyl-lipoteichoic acid synthesis (n=24), linked, N-acetylglucosamine substituted | Isoheptadecanoyllipoteichoic acid (n=24), linked, unsubstituted + 24 UDP-N-acetyl-alpha-D-glucosamine(2-) ⇌ 24 H+ + Isoheptadecanoyllipoteichoic acid (n=24), linked, N-acetyl-D-glucosamine + 24 UDP | cytosol | - | g.559.peg.85 | -
UAPGR: UDP-N-acetylenolpyruvoylglucosamine reductase | H+ + NADPH + UDP-N-acetyl-3-O-(1-carboxyvinyl)-D-glucosamine → NADP+ + UDP-N-acetylmuramate | cytosol | 1.3.1.98 | g.559.peg.2434 | -
UAMAS: UDP-N-acetylmuramoyl-L-alanine synthetase | L-alanine + ATP + UDP-N-acetylmuramate → ADP + H+ + phosphate + UDP-N-acetylmuramoyl-L-alanine | cytosol | 6.3.2.8 | g.559.peg.1374 | -
UAMAGS: UDP-N-acetylmuramoyl-L-alanyl-D-glutamate synthetase | ATP + D-Glutamate + UDP-N-acetylmuramoyl-L-alanine → ADP + H+ + phosphate + UDP-N-acetylmuramoyl-L-alanyl-D-glutamate | cytosol | 6.3.2.9 | g.559.peg.1598 | -
UAAGDS: UDP-N-acetylmuramoyl-L-alanyl-D-glutamyl-meso-2,6-diaminopimelate synthetase | meso-2,6-Diaminoheptanedioate + ATP + UDP-N-acetylmuramoyl-L-alanyl-D-glutamate → ADP + H+ + phosphate + UDP-N-acetylmuramoyl-L-alanyl-D-gamma-glutamyl-meso-2,6-diaminopimelate | cytosol | 6.3.2.13 | g.559.peg.1733 | -
UGMDDS: UDP-N-acetylmuramoyl-L-alanyl-D-glutamyl-meso-2,6-diaminopimeloyl-D-alanyl-D-alanine synthetase | D-Alanyl-D-alanine + ATP + UDP-N-acetylmuramoyl-L-alanyl-D-gamma-glutamyl-meso-2,6-diaminopimelate → ADP + H+ + phosphate + UDP-N-acetylmuramoyl-L-alanyl-D-glutamyl-meso-2,6-diaminopimeloyl-D-alanyl-D-alanine | cytosol | 6.3.2.10 | unknown gene | -
PAPPT3: phospho-N-acetylmuramoyl-pentapeptide-transferase (meso-2,6-diaminopimelate) | Undecaprenyl phosphate + UDP-N-acetylmuramoyl-L-alanyl-D-glutamyl-meso-2,6-diaminopimeloyl-D-alanyl-D-alanine → Undecaprenyl-diphospho-N-acetylmuramoyl-L-alanyl-D-glutamyl-meso-2,6-diaminopimeloyl-D-alanyl-D-alanine + UMP | cytosol | 2.7.8.13 | g.559.peg.1380 | -
UAGPT3: UDP-N-acetylglucosamine-N-acetylmuramyl-(pentapeptide)pyrophosphoryl-undecaprenol N-acetylglucosamine transferase | UDP-N-acetyl-alpha-D-glucosamine(2-) + Undecaprenyl-diphospho-N-acetylmuramoyl-L-alanyl-D-glutamyl-meso-2,6-diaminopimeloyl-D-alanyl-D-alanine → H+ + Undecaprenyl-diphospho-N-acetylmuramoyl-(N-acetylglucosamine)-L-ala-D-glu-meso-2,6-diaminopimeloyl-D-ala-D-ala + UDP | cytosol | 2.4.1.227 | g.559.peg.1000 | -
GLNSP3: glutamine synthetase (uaagmda) | ATP + Ammonium + Undecaprenyl-diphospho-N-acetylmuramoyl-(N-acetylglucosamine)-L-ala-D-glu-meso-2,6-diaminopimeloyl-D-ala-D-ala → ADP + H+ + phosphate + Undecaprenyl-diphospho-N-acetylmuramoyl-(N-acetylglucosamine)-L-alanyl-D-glutaminyl-meso-2,6-diaminopimeloyl-D-alanyl-D-alanine | cytosol | 6.3.1.2 | g.559.peg.1894 | -
PEPGLY: Peptidoglycan subunit synthesis | Peptidoglycan polymer (n-1 subunits) + H+ + Undecaprenyl-diphospho-N-acetylmuramoyl-(N-acetylglucosamine)-L-ala-D-glu-meso-2,6-diaminopimeloyl-D-ala-D-ala → Peptidoglycan polymer (n subunits) + CO2 + Undecaprenyl diphosphate | cytosol | - | g.559.peg.2723 | -
UDCPDP: undecaprenyl-diphosphatase | H2O + Undecaprenyl diphosphate → H+ + phosphate + Undecaprenyl phosphate | cytosol | - | g.559.peg.556 | -
ACGAMT: UDP-N-acetylglucosamine:undecaprenylphosphate N-acetylglucosamine -1-phosphate transferase | UDP-N-acetyl-alpha-D-glucosamine(2-) + Undecaprenyl phosphate → UMP + Undecaprenyl diphospho N-acetyl-glucosamine | cytosol | - | g.559.peg.85 | -
PAPPT2: phospho-N-acetylmuramoyl-pentapeptide-transferase (gamma-glutamate) | UDP-N-acetylmuramoyl-L-alanyl-gamma-D-glutamyl-L-lysyl-D-alanyl-D-alanine + Undecaprenyl phosphate → Undecaprenyl-diphospho-N-acetylmuramoyl-L-alanyl-gamma-D-glutamyl-L-lysyl-D-alanyl-D-alanine + UMP | cytosol | 2.7.8.13 | g.559.peg.1380 | -
UAGPT2: UDP-N-acetylglucosamine-N-acetylmuramyl-(pentapeptide)pyrophosphoryl-undecaprenol N-acetylglucosamine transferase | Undecaprenyl-diphospho-N-acetylmuramoyl-L-alanyl-gamma-D-glutamyl-L-lysyl-D-alanyl-D-alanine + UDP-N-acetyl-alpha-D-glucosamine(2-) → H+ + Undecaprenyl-diphospho-N-acetylmuramoyl-(N-acetylglucosamine)-L-alanyl-gamma-D-glutamyl-L-lysyl-D-alanyl-D-alanine + UDP | cytosol | 2.4.1.227 | g.559.peg.1000 | -
GLNSP2: glutamine synthetase (uaaGgla) | ATP + Ammonium + Undecaprenyl-diphospho-N-acetylmuramoyl-(N-acetylglucosamine)-L-alanyl-gamma-D-glutamyl-L-lysyl-D-alanyl-D-alanine → ADP + H+ + phosphate + Undecaprenyl-diphospho-N-acetylmuramoyl-(N-acetylglucosamine)-L-alanyl-D-isoglutaminyl-L-lysyl-D-alanyl-D-alanine | cytosol | 6.3.1.2, 6.3.5.- | g.559.peg.1894 | -
UDCPDPS: Undecaprenyl diphosphate synthase | Farnesyl diphosphate + 8 Isopentenyl diphosphate → 8 Diphosphate + Undecaprenyl diphosphate | cytosol | 2.5.1, 2.5.1.31, 2.5.1. | g.559.peg.1985 or g.559.peg.1881 | -

Genes: g.559.peg.85, g.559.peg.1380, g.559.peg.2371, g.559.peg.76, g.559.peg.1894, g.559.peg.2723, 264731.4.peg.293, 264731.4.peg.933, g.559.peg.2360, g.559.peg.1733, g.559.peg.1000, g.559.peg.1598, g.559.peg.1374, g.559.peg.2434, g.559.peg.556, g.559.peg.1985, g.559.peg.1881